GCF_964252455.1 (pascalaldo/bigg_models_data): Metabolite Repair
Organism: an organism or community that the file does not name
6 reactions and 1 gene.
The model file names no subsystems; reactions are grouped by the subsystem or pathway that their identifiers have in BiGG, VMH, KEGG or MetaCyc, so a group may be only a fragment of its pathway.

- H2O + NADH -> (R)-NADHX in the cytosol. NADH hydratase, spontaneous (no gene).
- Adenosine 5'-(3-{5-[(2S)-5-carbamoyl-2-hydroxy-3,4-dihydropyridin-1-yl]-5-deoxy-?-D-ribofuranosyl} dihydrogen diphosphate) <-> (R)-NADHX in the cytosol. NADHX epimerase, encoded by CLOINNGCF_964252455_04600.
- ADP + Adenosine 5'-(3-{5-[(2S)-5-carbamoyl-2-hydroxy-3,4-dihydropyridin-1-yl]-5-deoxy-?-D-ribofuranosyl} dihydrogen diphosphate) -> AMP + H+ + NADH + Phosphate in the cytosol. NADHX dehydratase, encoded by CLOINNGCF_964252455_04600.
- H2O + NADPH -> (R)-NADPHX in the cytosol. NADPH hydratase, spontaneous (no gene).
- (R)-NADPHX <-> (S)-NADPHX in the cytosol. NADPHX epimerase, encoded by CLOINNGCF_964252455_04600.
- ADP + (S)-NADPHX -> AMP + H+ + NADPH + Phosphate in the cytosol. NADPHX dehydratase, encoded by CLOINNGCF_964252455_04600.